Efferocytosis - Bradyrhizobium genosp. L
KEGG pathway bgk04148
Organism: Bradyrhizobium genosp. L (Prokaryotes > Bacteria > Alphaproteobacteria > Bradyrhizobium)
Projected from a reference pathway through KEGG orthologs, so not all of it need apply to this organism.
Class: Cellular Processes > Transport and catabolism

[Genes]
- rocF (IC762_32745): arginase [K01476; EC 3.5.3.1]
- IC762_22755: amino acid decarboxylase [K01581; EC 4.1.1.17]
- IC762_05520: type III PLP-dependent enzyme [K01581; EC 4.1.1.17]
- petA (IC762_08665): ubiquinol-cytochrome c reductase iron-sulfur subunit [K00411; EC 7.1.1.8]
